AGORA2 Salmonella enterica subsp enterica serovar Enteritidis str CDC 2010K 1441: Citric acid cycle
Organism: Salmonella enterica subsp enterica serovar Enteritidis str CDC 2010K 1441
22 reactions and 33 genes.

- Citrate <-> cis-Aconitate + H2O in the cytosol. aconitase (half-reaction A, Citrate hydro-lyase) (EC 4.2.1.3), encoded by SEEE1441_RS30335 or (SEEE1441_RS29110 and SEEE1441_RS29110). MetaNetX MNXR443.
- cis-Aconitate + H2O <-> Isocitrate in the cytosol. aconitase (half-reaction B, Isocitrate hydro-lyase) (EC 4.2.1.3), encoded by SEEE1441_RS30335 or (SEEE1441_RS29110 and SEEE1441_RS29110). MetaNetX MNXR30609.
- Isocitrate + NAD+ -> 2-Oxoglutarate + CO2 + NADH in the cytosol. isocitrate dehydrogenase NAD irreversible, no gene assigned.
- 2-Oxoglutarate + H+ + Thiamine diphosphate -> 3-Carboxy-1-hydroxypropyl-ThPP + CO2 in the cytosol. 2-oxoglutarate dehydrogenase (EC 1.2.4.2), encoded by 882878.3.1355_13.peg or 882878.3.2083_11.peg or 882878.3.2084_12.peg. MetaNetX MNXR70375.
- 3-Carboxy-1-hydroxypropyl-ThPP + lipoamide <-> S-Succinyldihydrolipoamide + Thiamine diphosphate in the cytosol. 3-Carboxy-1-hydroxypropyl-ThPP:lipoamide (EC 1.2.4.2), encoded by 882878.3.1355_13.peg or 882878.3.2083_11.peg or 882878.3.2084_12.peg. MetaNetX MNXR79613.
- Isocitrate + NADP+ -> 2-Oxoglutarate + CO2 + NADPH in the cytosol. Isocitrate Dehydrogenase (NADP) (EC 1.1.1.42), encoded by 882878.3.3631_7.peg.
- Isocitrate -> glyoxylate + Succinate in the cytosol. Isocitrate lyase (EC 4.1.3.1), encoded by 882878.3.1467_41.peg. MetaNetX MNXR31733.
- FAD + Succinate -> FADH2 + Fumarate in the cytosol. succinate dehydrogenase, no gene assigned.
- Fumarate + Menaquinol 8 -> Menaquinone 8 + Succinate in the cytosol. fumarate reductase (EC 1.3.99.1), encoded by 882878.3.1612_26.peg or 882878.3.1613_24.peg. MetaNetX MNXR26704.
- Menaquinone 8 + Succinate -> Fumarate + Menaquinol 8 in the cytosol. succinate dehydrogenase (irreversible) (menaquinone8), encoded by 882878.3.2079_29.peg or 882878.3.2080_33.peg.
- 2-Demethylmenaquinol 8 + Fumarate -> 2-Demethylmenaquinone 8 + Succinate in the cytosol. fumarate reductase (EC 1.3.99.1), encoded by 882878.3.1612_26.peg or 882878.3.1613_24.peg. MetaNetX MNXR69006.
- Ubiquinone-8 + Succinate -> Fumarate + Ubiquinol-8 in the cytosol. succinate dehydrogenase (irreversible) (EC 1.3.5.2), encoded by 882878.3.2079_29.peg or 882878.3.2080_33.peg. MetaNetX MNXR69008.
- Fumarate + Ubiquinol-8 -> Ubiquinone-8 + Succinate in the cytosol. fumarate reductase (EC 1.3.99.1), no gene assigned.
- ATP + CoA + Succinate <-> ADP + phosphate + Succinyl-CoA in the cytosol. succinyl-CoA synthetase (ADP-forming) (EC 6.2.1.5), encoded by 882878.3.2085_21.peg or 882878.3.2086_20.peg. MetaNetX MNXR4958.
- dihydrolipoamide + Succinyl-CoA -> S-Succinyldihydrolipoamide + CoA in the cytosol. succinyl-CoA:enzyme N6-(dihydrolipoyl)lysine S-succinyltransferase, irreversible, encoded by 882878.3.1355_13.peg or 882878.3.2083_11.peg or 882878.3.2084_12.peg.
- Fumarate + H2O <-> L-malate in the cytosol. Fumarase (EC 4.2.1.2), encoded by 882878.3.1572_35.peg or 882878.3.1597_36.peg or 882878.3.3389_36.peg or 882878.3.3390_34.peg. Rhea 12463; KEGG R01082; MetaNetX MNXR99705.
- L-malate + NAD+ <-> H+ + NADH + Oxaloacetate in the cytosol. Malate Dehydrogenase (EC 1.1.1.299, 1.1.1.37), encoded by 882878.3.729_38.peg. Rhea 21435; KEGG R00342; MetaNetX MNXR101439.
- Citrate + CoA + H+ <-> Acetyl-CoA + H2O + Oxaloacetate in the cytosol. Oxaloacetate synthase, reversible (EC 2.3.3.1, 2.3.3.3, 4.1.3.7), encoded by 882878.3.2078.peg. MetaNetX MNXR1298.
- ATP + Oxaloacetate -> ADP + CO2 + Phosphoenolpyruvate in the cytosol. phosphoenolpyruvate carboxykinase (EC 4.1.1.49), encoded by SEEE1441_RS41770.
- L-malate + NAD+ -> CO2 + NADH + Pyruvate in the cytosol. malic enzyme (NAD) (EC 1.1.1.38), encoded by SEEE1441_RS39360. MetaNetX MNXR3470.
- Citrate -> Acetate + Oxaloacetate in the cytosol. Citrate Lyase (EC 4.1.3.6), encoded by (SEEE1441_RS33260 or SEEE1441_RS29835) or (SEEE1441_RS33255 or SEEE1441_RS29840) or (SEEE1441_RS33265 or SEEE1441_RS29830). Rhea 10763; KEGG R00362; MetaNetX MNXR96731.
- FADH2 + Ubiquinone-8 <-> FAD + Ubiquinol-8 in the cytosol. succinate dehyrdogenase (EC 1.3.99.1), encoded by ((SEEE1441_RS33765 or SEEE1441_RS31540) and (SEEE1441_RS31545 or SEEE1441_RS33760)) or SEEE1441_RS33750 or SEEE1441_RS33755. MetaNetX MNXR84240.